metacyc_16_0_correct_with_REVERSE (sthiele/pyasp): N-methyl-Δ1-pyrrolinium cation biosynthesis
Organism: an organism or community that the file does not name
3 reactions.
The model file names no subsystems; reactions are grouped by the subsystem or pathway that their identifiers have in BiGG, VMH, KEGG or MetaCyc, so a group may be only a fragment of its pathway.

reaction | equation | compartment | EC | gene rule | PMID
PUTRESCINE-N-METHYLTRANSFERASE-RXN: S-Adenosyl-L-methionine:putrescine N-methyltransferase | putrescine: C4H14N2 + S-adenosyl-L-methionine: C15H23N6O5S => H+: H + S-adenosyl-L-homocysteine: C14H20N6O5S + N-methylputrescine: C5H16N2 | CCO-CYTOSOL | - | - | -
RXN-8244: rxn03639 | N-methylputrescine: C5H16N2 + H2O: H2O + oxygen: O2 => H+: H + N-methylaminobutanal: C5H12NO + ammonia: H3N + hydrogen peroxide: H2O2 | CCO-CYTOSOL | - | - | -
RXN-8246: rxn03640 | N-methylaminobutanal: C5H12NO => N-methyl-delta1-pyrrolinium cation: C5H10N + H2O: H2O | CCO-CYTOSOL | - | - | -